One subsystem of 1226753.6 (emmamglass/ProbioticsAndWomensHealth), a genome-scale metabolic model of Mycolicibacterium mucogenicum DSM 44124: 7 reactions and 4 genes.
The model file names no subsystems; reactions are grouped by the subsystem or pathway that their identifiers have in BiGG, VMH, KEGG or MetaCyc, so a group may be only a fragment of its pathway.
Gene identifiers with a prefix, such as sen:SACE_0724, appear to be sequence matches in KEGG and can belong to other species.

- Malonyl-CoA + 5 L-methylmalonyl-CoA + 5 NADPH + 11 H+ => 10-Deoxymethynolide + 2 H2O + 5 NADP + 6 CoA + 6 CO2 in the cytosol. R06458, encoded by ag:AAC69330.
- 5 NADPH + 12 H+ + Malonyl-CoA + 6 L-methylmalonyl-CoA => Narbonolide + 2 H2O + 5 NADP + 7 CoA + 7 CO2 in the cytosol. R06459, encoded by ag:AAC69330.
- 6 Methylmalonyl-CoA + 6 NADPH + 12 H+ + Propionyl-CoA => 6-Deoxyerythronolide B + H2O + 6 NADP + 7 CoA + 6 CO2 in the cytosol. Propanoyl-Coa:(2S)-Methylmalonyl-Coa Malonyltransferase (Cyclizing) (EC 2.3.1.94), encoded by sen:SACE_0724.
- YC-17 + NADPH + O2 + H+ => Neomethymycin + H2O + NADP in the cytosol. rxn04323 (EC 1.14.13.185), encoded by ag:AAC68886.
- NADPH + O2 + H+ + YC-17 => Methymycin + H2O + NADP in the cytosol. rxn04324, encoded by ag:AAC68886.
- Narbomycin + NADPH + O2 + H+ => Pikromycin + H2O + NADP in the cytosol. rxn04325, encoded by ag:AAC68886.
- dTDP-6-deoxy-D-allose + 5-O-beta-D-Mycaminosyltylonolide <=> Demethyllactenocin + dTDP in the cytosol. rxn04312 (EC 2.4.1.317), encoded by ag:CAA06512.

Genes: ag:AAC69330, sen:SACE_0724, ag:AAC68886, ag:CAA06512

Subsystem: Biosynthesis of 12-, 14- and 16-membered macrolides